# Protein export - Cryptococcus deneoformans B-3501A
KEGG pathway cnb03060
Organism: Cryptococcus deneoformans B-3501A (Eukaryotes > Fungi > Basidiomycetes > Tremellomycetes)
The steps and any description are KEGG's general ones. This genome's genes are matched to them by orthology.
Class: Genetic Information Processing > Folding, sorting and degradation

Genes:
CNBE2810: hypothetical protein [K03217]
CNBE3630: hypothetical protein [K03106; EC 3.6.5.4]
CNBH0050: hypothetical protein [K10956]
CNBN0790: hypothetical protein [K09481]
CNBA0560: hypothetical protein [K07342]
CNBH0150: hypothetical protein [K12275]
CNBC1710: hypothetical protein [K09540]
CNBN1630: hypothetical protein [K09490; EC 5.6.1.10]
CNBF2900: hypothetical protein [K03109]
CNBI0620: hypothetical protein [K03104]
CNBB3670: hypothetical protein [K03108]
CNBI2870: hypothetical protein [K03107]
CNBJ1240: hypothetical protein [K03105]
CNBC4160: hypothetical protein [K13431]
CNBB4790: hypothetical protein [K12272]
CNBK0900: hypothetical protein [K01551; EC 7.3.2.7, 7.3.-.-]
CNBA6320: hypothetical protein [K23387]
CNBL2170: hypothetical protein [K23388]
CNBA2610: hypothetical protein [K16365]
CNBG3700: hypothetical protein [K22384]
CNBD1240: hypothetical protein [K22386]
CNBB0470: hypothetical protein [K27164]
CNBC3380: hypothetical protein [K27165]
CNBN1640: hypothetical protein [K12948; EC 3.4.-.-]
CNBJ3040: hypothetical protein [K13280; EC 3.4.21.89]
CNBC2300: hypothetical protein [K09647; EC 3.4.21.-]
CNBB1600: hypothetical protein [K09648; EC 3.4.21.-]
